AGORA2 Campylobacter jejuni str NCCP No 15742: Aminosugar metabolism
Organism: Campylobacter jejuni str NCCP No 15742
11 reactions and 12 genes.

reaction | equation | compartment | EC | gene rule | PMID
N-Acetylneuraminate 9-Phosphate Pyruvate-Lyase (Pyruvate-Phosphorylating) | N-acetyl-D-mannosamine 6-phosphate(2-) + Water + Phosphoenolpyruvate => N-Acetylneuraminate 9-phosphate + hydrogenphosphate | cytosol | 2.5.1.57 | WP_002852836.1 | -
UDPglucosamine 4-epimerase | UDP-glucosamine <=> UDP-galactosamine | cytosol | - | H463_RS0106500 or WP_002873898.1 or H463_RS0105610 | -
Glutamine-Fructose-6-Phosphate Transaminase | D-Fructose 6-phosphate + L-glutamine => D-Glucosamine 6-phosphate + L-glutamate | cytosol | 2.6.1.16 | 1293289.3.1331.peg | -
UDP-N-Acetylglucosamine Diphosphorylase | N-Acetyl-D-glucosamine 1-phosphate + proton + UTP => Diphosphate + UDP-N-acetyl-alpha-D-glucosamine(2-) | cytosol | 2.7.7.23 | 1293289.3.791_5_4.peg | -
UDP-N-acetylglucosamine 2-epimerase | UDP-N-acetyl-alpha-D-glucosamine(2-) <=> UDP-N-acetyl-D-mannosamine | cytosol | 5.1.3.14 | H463_RS0106535 or WP_002889154.1 | -
UDP-N-acetyl-D-glucosamine 2-epimerase (Hydrolysis) | Water + UDP-N-acetyl-alpha-D-glucosamine(2-) <=> N-acetyl-D-mannosamine + proton + UDP | cytosol | 3.2.1.183, 5.1.3.14, 5.1.3.7 | WP_002889154.1 or H463_RS0106535 | -
N-acetylneuraminate synthase | N-acetyl-D-mannosamine + Water + Phosphoenolpyruvate => N-acetylneuraminate + hydrogenphosphate | cytosol | 2.5.1.56, 4.1.3.19 | WP_002867655.1 or WP_002852836.1 | -
CMP Sialic Acid Synthase | N-acetylneuraminate + CTP => CMP-N-acetyl-beta-neuraminate(2-) + Diphosphate | cytosol | 2.7.7.43 | H463_RS0108475 | -
UDP-N-Acetylglucosamine 4-Epimerase | UDP-N-acetyl-alpha-D-glucosamine(2-) <=> UDP-N-acetyl-D-galactosamine(2-) | cytosol | 5.1.3.7 | H463_RS0105610 or H463_RS0106500 or WP_002873898.1 | -
UDP-N-acetylglucosamine acyltransferase | (R)-3-Hydroxytetradecanoyl-[acyl-carrier protein] + UDP-N-acetyl-alpha-D-glucosamine(2-) <=> acyl carrier protein + UDP-3-O-(3-hydroxytetradecanoyl)-N-acetylglucosamine | cytosol | 2.3.1.129 | H463_RS0101330 or WP_002869712.1 | -
UDP-N-acetylglucosamine 1-carboxyvinyltransferase (EC 2.5.1.7) | Phosphoenolpyruvate + UDP-N-acetyl-alpha-D-glucosamine(2-) <=> hydrogenphosphate + UDP-N-acetyl-3-O-(1-carboxyvinyl)-D-glucosamine | cytosol | 2.5.1.7 | - | -

Genes: WP_002852836.1, WP_002867655.1, H463_RS0108475, H463_RS0106500, WP_002873898.1, H463_RS0105610, 1293289.3.1331.peg, H463_RS0106535, WP_002889154.1, H463_RS0101330, WP_002869712.1, 1293289.3.791_5_4.peg